# Taurine and hypotaurine metabolism - Cedecea neteri M006
KEGG pathway cem00430
Organism: Cedecea neteri M006 (Prokaryotes > Bacteria > Enterobacteria > Cedecea)
The steps and any description are KEGG's general ones. This genome's genes are matched to them by orthology.
Class: Metabolism > Metabolism of other amino acids

[Phosphate acetyltransferase-acetate kinase pathway, acetyl-CoA => acetate (module M00579, complete in this genome)]
(1) Acetyl-CoA <=> Acetyl phosphate. Acetyl-CoA + Orthophosphate <=> CoA + Acetyl phosphate (R00230, EC 2.3.1.8). Catalysed by phosphate acetyltransferase: LH23_21670.
(2) Acetyl phosphate <=> Acetate. ATP + Acetate <=> ADP + Acetyl phosphate (R00315, EC 2.7.2.1). Catalysed by acetate kinase: LH23_21665.

[Further reactions]
  Taurine => 5-L-Glutamyl-taurine. (5-L-Glutamyl)-peptide + Taurine <=> Peptide + 5-L-Glutamyl-taurine (R01687, EC 2.3.2.2). Catalysed by gamma-glutamyltranspeptidase / glutathione hydrolase: ggt (LH23_04000).
  Taurine => Aminoacetaldehyde + Sulfite. Taurine + 2-Oxoglutarate + Oxygen <=> Sulfite + Aminoacetaldehyde + Succinate + CO2 (R05320, EC 1.14.11.17). Catalysed by taurine dioxygenase: tauD (LH23_02335).

[Modules complete in this genome]
  Phosphate acetyltransferase-acetate kinase pathway, acetyl-CoA => acetate (M00579)
